MetaCyc:ornithine-citrulline shuttle in an organism or community that the file does not name
Subsystem of Model Exported from COBRA Toolbox (emilpaulitz/PCM), a genome-scale metabolic model of an organism or community that the file does not name. It holds 3 reactions and 4 genes.

1. Carbamoyl-phosphate:L-ornithine carbamoyltransferase, EC 2.1.3.3
   L-Ornithine + Carbamoyl phosphate ⇌ Orthophosphate + L-Citrulline  (chloroplast)
   Genes: ATKyr_1_1G67620

2. CBP synthase, EC 6.3.5.5
   H2O, water + 2 Adenosine 5-triphosphate + Glutamine + Bicarbonate → 2 Adenosine 5-diphosphate + Orthophosphate + Glutamate + 2 H+, proton + Carbamoyl phosphate  (chloroplast)
   Genes: ATKyr_1_1G36640 and ATKyr_1_3G36880

3. Gln synthetase, EC 6.3.1.2
   Adenosine 5-triphosphate + Ammonia + Glutamate → Adenosine 5-diphosphate + Orthophosphate + Glutamine + H+, proton  (chloroplast)
   Genes: ATKyr_1_5G35940

Genes: ATKyr_1_1G67620, ATKyr_1_1G36640, ATKyr_1_3G36880, ATKyr_1_5G35940